One subsystem of Fig3A_workspace (cristalzucsd/Achromobacter_xylosoxidans), a genome-scale metabolic model of Achromobacter: 4 reactions and 5 genes.

- 3-(4-Hydroxyphenyl)pyruvate + O2 → CO2 + Homogentisate in the cytosol. 4 Hydroxyphenylpyruvateoxygen oxidoreductase (EC 1.13.11.27), encoded by 222.273.peg.870.
- O2 + Homogentisate → H+ + 4 Maleylacetoacetate in the cytosol. Homogentisateoxygen 1 2 oxidoreductase decyclizing (EC 1.13.11.5), encoded by 222.273.peg.5334 or 222.273.peg.5335.
- 4 Maleylacetoacetate → 4 Fumarylacetoacetate in the cytosol. Maleylacetoacetate isomerase (EC 5.2.1.2), encoded by 222.273.peg.1621.
- H2O + 4 Fumarylacetoacetate → H+ + Acetoacetate + Fumarate in the cytosol. Fumarylacetoacetase (EC 3.7.1.2), encoded by 222.273.peg.5336.

Genes: 222.273.peg.870, 222.273.peg.5334, 222.273.peg.5335, 222.273.peg.1621, 222.273.peg.5336

Subsystem: Homogentisate Pathway